One subsystem of Microcystis_aeruginosa_PCC_7941_net_KBase_model (jackmeersman/ComputationalBiologyResearch), a genome-scale metabolic model of Microcystis aeruginosa PCC 7941: 7 reactions and 9 genes.
The model file names no subsystems; reactions are grouped by the subsystem or pathway that their identifiers have in BiGG, VMH, KEGG or MetaCyc, so a group may be only a fragment of its pathway.

reaction | equation | compartment | EC | gene rule | PMID
phosphate oxaloacetate carboxy lyase adding phosphatephosphoenolpyruvate forming | Phosphate + Oxaloacetate + H+ <-> H2O + CO2 + Phosphoenolpyruvate | cytosol_0 | 4.1.1.31 | kb|g.26112.CDS.2511 | -
(S)-Lactate:ferricytochrome-c 2-oxidoreductase | 2 Cytochrome c3+ + L-Lactate <-> Pyruvate + 2 H+ + 2 Cytochrome c2+ | cytosol_0 | 1.1.2.3 | kb|g.26112.CDS.4589 | -
ATP:pyruvate,water phosphotransferase | H2O + ATP + Pyruvate -> Phosphate + AMP + Phosphoenolpyruvate + 3 H+ | cytosol_0 | 2.7.9.2 | kb|g.26112.CDS.2490 or kb|g.26112.CDS.1528 | -
(S)-Malate:NADP+ oxidoreductase(oxaloacetate-decarboxylating) | NADP + L-Malate -> NADPH + CO2 + Pyruvate | cytosol_0 | 1.1.1.40 | kb|g.26112.CDS.4428 | -
S lactate acetaldehyde lyase formate forming | L-Lactate <-> Formate + Acetaldehyde | cytosol_0 | 4.1.2.36 | kb|g.26112.CDS.2938 | -
S Lactoylglutathione hydrolase | H2O + (R)-S-Lactoylglutathione -> GSH + H+ + D-Lactate | cytosol_0 | 3.1.2.6 | kb|g.26112.CDS.3382 or kb|g.26112.CDS.3595 | -
S Lactoylglutathione methylglyoxal lyase isomerizing | (R)-S-Lactoylglutathione <-> GSH + 2-Oxopropanal | cytosol_0 | 4.4.1.5 | kb|g.26112.CDS.3485 | -

Genes: kb|g.26112.CDS.2490, kb|g.26112.CDS.1528, kb|g.26112.CDS.2511, kb|g.26112.CDS.4589, kb|g.26112.CDS.4428, kb|g.26112.CDS.2938, kb|g.26112.CDS.3382, kb|g.26112.CDS.3595, kb|g.26112.CDS.3485

Subsystem: Pyruvate metabolism